One subsystem of Published model STM_v1_0, a genome-scale metabolic model of Salmonella enterica subsp. enterica serovar Typhimurium str. LT2: 1 reaction and 2 genes.
The model file names no subsystems; reactions are grouped by the subsystem or pathway that their identifiers have in BiGG, VMH, KEGG or MetaCyc, so a group may be only a fragment of its pathway.

1. sulfite reductase NADPH2
   5 H + 3 Nicotinamide-adenine-dinucleotide-phosphate--reduced + Sulfite => 3 H2O + Hydrogen-sulfide + 3 Nicotinamide-adenine-dinucleotide-phosphate  (cytosol)
   Genes: cysI [STM2947] and cysJ [STM2948]

Subsystem: Sulfur metabolism